Cardiolipin Biosynthesis CL(16:1(9Z)/18:0/20:3(11Z,14Z,17Z)/20:3(11Z,14Z,17Z)) (SMP0284270)

Organism: Mus musculus
Category: Metabolite Pathway / Metabolic

Reactions among these elements
1. Dihydroxyacetone phosphate + NADH => Glycerol 3-phosphate + NAD; catalysed by Glycerol-3-phosphate dehydrogenase [NAD(+)], cytoplasmic (Gpd1)
2. LysoPA(16:1(9Z)/0:0) + Stearoyl-CoA => PA(16:1(9Z)/18:0) + Coenzyme A; catalysed by 1-Acyl-sn-glycerol-3-phosphate acyltransferase epsilon (Agpat5)
3. Cytidine triphosphate + PA(16:1(9Z)/18:0) => Pyrophosphate + CDP-DG(16:1(9Z)/18:0); catalysed by Phosphatidate cytidylyltransferase 2 (Cds2)
4. CDP-DG(16:1(9Z)/18:0) + Glycerol 3-phosphate => PGP(16:1(9Z)/18:0) + Cytidine monophosphate; catalysed by CDP-diacylglycerol--glycerol-3-phosphate 3-phosphatidyltransferase, mitochondrial (Pgs1)

Proteins
Glycerol-3-phosphate dehydrogenase [NAD(+)], cytoplasmic (Gpd1, P13707); Glycerol-3-phosphate dehydrogenase [NAD(+)], cytoplasmic (Gpd1, Q5DTS5); 1-Acyl-sn-glycerol-3-phosphate acyltransferase epsilon (Agpat5, Q9D1E8); 1-acyl-sn-glycerol-3-phosphate acyltransferase epsilon (Agpat5, Q8CGN6); Phosphatidate cytidylyltransferase 2 (Cds2, Q99L43); Phosphatidate cytidylyltransferase 2 (Cds2, Q6NSU1); CDP-diacylglycerol--glycerol-3-phosphate 3-phosphatidyltransferase, mitochondrial (Pgs1, Q8BHF7); CDP-diacylglycerol--glycerol-3-phosphate 3-phosphatidyltransferase, mitochondrial (Pgs1, Q8R4R7); Phosphatidylglycerophosphatase and protein-tyrosine phosphatase 1 (Ptpmt1, Q66GT5); Phosphatidylglycerophosphatase and protein-tyrosine phosphatase 1 (Ptpmt1, Q9D622); Glycerol-3-phosphate acyltransferase; Cardiolipin synthase

Genes in the diagram
Gpam, Crls1

Metabolites
CDP-DG(16:1(9Z)/18:0); Coenzyme A; Cytidine monophosphate; Cytidine triphosphate; Dihydroxyacetone phosphate; Glycerol 3-phosphate; Hydrogen Ion; LysoPA(16:1(9Z)/0:0); NAD; NADH; PA(16:1(9Z)/18:0); PG(16:0/16:0); PGP(16:1(9Z)/18:0); Phosphate; Pyrophosphate; Stearoyl-CoA; Water

Description
Cardiolipin (CL) is an important component of the inner mitochondrial membrane where it constitutes about 20% of the total lipid composition. It is essential for the optimal function of numerous enzymes that are involved in mitochondrial energy metabolism (Wikipedia). Cardiolipin biosynthesis occurs mainly in the mitochondria, but there also exists an alternative synthesis route for CDP-diacylglycerol that takes place in the endoplasmic reticulum. This second route may supplement this pathway. All membrane-localized enzymes are coloured dark green in the image. First, dihydroxyacetone phosphate (or glycerone phosphate) from glycolysis is used by the cytosolic enzyme glycerol-3-phosphate dehydrogenase [NAD(+)] to synthesize sn-glycerol 3-phosphate. Second, the mitochondrial outer membrane enzyme glycerol-3-phosphate acyltransferase esterifies an acyl-group to the sn-1 position of sn-glycerol 3-phosphate to form 1-acyl-sn-glycerol 3-phosphate (lysophosphatidic acid or LPA). Third, the enzyme 1-acyl-sn-glycerol-3-phosphate acyltransferase converts LPA into phosphatidic acid (PA or 1,2-diacyl-sn-glycerol 3-phosphate) by esterifying an acyl-group to the sn-2 position of the glycerol backbone. PA is then transferred to the inner mitochondrial membrane to continue cardiolipin synthesis. Fourth, magnesium-dependent phosphatidate cytidylyltransferase catalyzes the conversion of PA into CDP-diacylglycerol. Fifth, CDP-diacylglycerol--glycerol-3-phosphate 3-phosphatidyltransferase synthesizes phosphatidylglycerophosphate (PGP). Sixth, phosphatidylglycerophosphatase and protein-tyrosine phosphatase dephosphorylates PGP to form phosphatidylglycerol (PG). Last, cardiolipin synthase catalyzes the synthesis of cardiolipin by transferring a phosphatidyl group from a second CDP-diacylglycerol to PG. It requires a divalent metal cation cofactor.

References
PMID 3027100, PMID 3755721, PMID 3015943, PMID 1721057, PMID 16682971, PMID 16141072